Path2Models BMID000000141411: Pyrimidine metabolism
Organism: Thermoplasma volcanium (strain ATCC 51530 / DSM 4299 / JCM 9571 / NBRC 15438 / GSS1)
33 reactions and 37 genes.
The model assigns no subsystems; reactions are grouped by the KEGG pathway of their KEGG reaction, so a group may be only a fragment of its pathway. Arrows are two-way because the pipeline did not curate directions.

1. ATP:UMP phosphotransferase, EC 2.7.4.14, 2.7.4.22, 2.7.4.25, 2.7.4.4
   UDP + ADP <=> ATP + UMP(2-)  (intracellular)
   Genes: pyrH [TVN0586] or cmk [TVN0351]

2. orotidine-5'-phosphate carboxy-lyase (UMP-forming), EC 4.1.1.23
   H(+) + orotidine 5'-phosphate(3-) <=> CO(2) + UMP(2-)  (intracellular)
   Genes: pyrF [TVN0028]

3. Uridine triphosphate pyrophosphohydrolase, EC 3.1.3.31, 3.1.4.1, 3.6.1.19, 3.6.1.23, 3.6.1.8, 3.6.1.9
   H(+) + diphosphate(3-) + UMP(2-) <=> UTP (3-) + H2O  (intracellular)
   Genes: TVG_RS06830 [TVN1277]

4. UTP:RNA uridylyltransferase, EC 2.7.7.48, 2.7.7.52, 2.7.7.6
   diphosphate(3-) + A 3'-phosphopolynucleotide <=> UTP (3-) + A 3'-phosphopolynucleotide  (intracellular)
   Genes: TVG_RS01625 [TVN0310] or TVG_RS01640 [TVN0313] or spt4 [TVN0485] or TVG_RS02535 [TVN0486] or TVG_RS02960 [TVN0565] or TVG_RS06085 [TVN1137] or rpoA2 [TVN1180] or rpoA1 [TVN1181] or TVG_RS06325 [TVN1182] or TVG_RS06330 [TVN1183] or TVG_RS06565 [TVN1225] or TVG_RS07675 [TVN1435] or TVG_RS04005 [TVN0742]

5. CTP:RNA cytidylyltransferase (DNA-directed), EC 2.7.7.48, 2.7.7.6
   A 3'-phosphopolynucleotide + CTP(3-) <=> diphosphate(3-) + A 3'-phosphopolynucleotide  (intracellular)
   Genes: TVG_RS01625 [TVN0310] or TVG_RS01640 [TVN0313] or spt4 [TVN0485] or TVG_RS02535 [TVN0486] or TVG_RS02960 [TVN0565] or TVG_RS06085 [TVN1137] or rpoA2 [TVN1180] or rpoA1 [TVN1181] or TVG_RS06325 [TVN1182] or TVG_RS06330 [TVN1183] or TVG_RS06565 [TVN1225] or TVG_RS07675 [TVN1435] or TVG_RS04005 [TVN0742]

6. Orotidine-5'-phosphate:diphosphate phospho-alpha-D-ribosyl-transferase, EC 2.4.2.10
   orotate + 5-phosphoribosyl diphosphate <=> diphosphate(3-) + orotidine 5'-phosphate(3-)  (intracellular)
   Genes: pyrE [TVN0012] or TVG_RS06530 [TVN1218]

7. Deoxycytidine triphosphate:DNA deoxynucleotidyltransferase (DNA-directed), EC 2.7.7.7
   diphosphate(3-) + DNA <=> dCTP(3-) + DNA  (intracellular)
   Genes: TVG_RS00175 [TVN0035] or priL [TVN0557] or TVG_RS04445 [TVN0823] or TVG_RS05625 [TVN1045] or TVG_RS07330 [TVN1372]

8. ATP:dCDP phosphotransferase, EC 2.7.4.6
   H(+) + ATP + dCDP <=> dCTP(3-) + ADP  (intracellular)
   Genes: ndk [TVN0452]

9. dCTP aminohydrolase, EC 3.5.4.13, 3.5.4.14
   H(+) + H2O + dCTP(3-) <=> NH4(+) + dUTP(3-)  (intracellular)
   Genes: dcd [TVN0636]

10. ATP:dUDP phosphotransferase, EC 2.7.4.6
   H(+) + ATP + dUDP <=> dUTP(3-) + ADP  (intracellular)
   Genes: ndk [TVN0452]

11. dUTP nucleotidohydrolase, EC 3.6.1.19, 3.6.1.23
   H2O + dUTP(3-) <=> H(+) + diphosphate(3-) + dUMP  (intracellular)
   Genes: TVG_RS06830 [TVN1277]

12. dCMP aminohydrolase, EC 3.5.4.12, 3.5.4.14
   H(+) + H2O + dCMP(2-) <=> NH4(+) + dUMP  (intracellular)
   Genes: TVG_RS06890 [TVN1288]

13. ATP:dUMP phosphotransferase, EC 2.7.4.14, 2.7.4.22, 2.7.4.25, 2.7.4.4, 2.7.4.9, 2.7.4.-
   dUDP + ADP <=> dUMP + ATP  (intracellular)
   Genes: tmk [TVN0173]

14. CTP aminohydrolase, EC 3.5.4.13
   H(+) + H2O + CTP(3-) <=> UTP (3-) + NH4(+)  (intracellular)
   Genes: dcd [TVN0636]

15. UTP:ammonia ligase (ADP-forming), EC 6.3.4.2
   2 H(+) + CTP(3-) + ADP + phosphate <=> UTP (3-) + NH4(+) + ATP  (intracellular)
   Genes: pyrG [TVN0033]

16. ATP:UDP phosphotransferase, EC 2.7.4.6
   H(+) + UDP + ATP <=> UTP (3-) + ADP  (intracellular)
   Genes: ndk [TVN0452]

17. UTP:L-glutamine amido-ligase (ADP-forming), EC 6.3.4.2
   2 H(+) + CTP(3-) + ADP + L-glutamate + phosphate <=> UTP (3-) + H2O + ATP + L-glutamine zwitterion  (intracellular)
   Genes: pyrG [TVN0033]

18. hydrogen-carbonate:L-glutamine amido-ligase (ADP-forming, carbamate-phosphorylating), EC 6.3.5.5
   H2O + 2 ATP + L-glutamine zwitterion + bicarbonate <=> 2 H(+) + carbamoyl phosphate(2-) + 2 ADP + L-glutamate + phosphate  (intracellular)
   Genes: carA [TVN0802] or carB [TVN0803]

19. carbamoyl-phosphate:L-aspartate carbamoyltransferase, EC 2.1.3.2
   H(+) + N-carbamoyl-L-aspartate(2-) + phosphate <=> carbamoyl phosphate(2-) + L-aspartate(1-)  (intracellular)
   Genes: pyrB [TVN0631] or pyrI [TVN0632]

20. deoxythymidine triphosphate:DNA deoxynucleotidyltransferase (DNA-directed), EC 2.7.7.7
   diphosphate(3-) + DNA <=> dTTP(3-) + DNA  (intracellular)
   Genes: TVG_RS00175 [TVN0035] or priL [TVN0557] or TVG_RS04445 [TVN0823] or TVG_RS05625 [TVN1045] or TVG_RS07330 [TVN1372]

21. ATP:dTDP phosphotransferase, EC 2.7.4.6
   H(+) + dTDP + ATP <=> dTTP(3-) + ADP  (intracellular)
   Genes: ndk [TVN0452]

22. (S)-dihydroorotate:fumarate oxidoreductase, EC 1.3.98.1
   orotate + succinate(2-) <=> (S)-dihydroorotate + fumarate(2-)  (intracellular)
   Genes: TVG_RS06255 [TVN1170]

23. (S)-dihydroorotate amidohydrolase, EC 3.5.2.3
   H2O + (S)-dihydroorotate <=> H(+) + N-carbamoyl-L-aspartate(2-)  (intracellular)
   Genes: TVG_RS01400 [TVN0269]

24. (S)-dihydroorotate:quinone oxidoreductase, EC 1.3.5.2
   orotate + a quinol <=> a quinone + (S)-dihydroorotate  (intracellular)
   Genes: TVG_RS06255 [TVN1170]

25. (S)-dihydroorotate:NAD+ oxidoreductase, EC 1.3.1.14, 1.3.3.2, 1.3.99.11
   H(+) + NADH(2-) + orotate <=> (S)-dihydroorotate + NAD(+)  (intracellular)
   Genes: TVG_RS06255 [TVN1170]

26. ATP:CDP phosphotransferase, EC 2.7.4.3, 2.7.4.6
   H(+) + CDP + ATP <=> CTP(3-) + ADP  (intracellular)
   Genes: ndk [TVN0452]

27. ATP:CMP phosphotransferase, EC 2.7.4.14, 2.7.4.25, 2.7.4.3
   CDP + ADP <=> ATP + CMP  (intracellular)
   Genes: cmk [TVN0351]

28. ATP:dTMP phosphotransferase, EC 2.7.4.12, 2.7.4.9
   dTDP + ADP <=> dTMP + ATP  (intracellular)
   Genes: tmk [TVN0173]

29. 2'-Deoxyuridine 5'-diphosphate:oxidized-thioredoxin 2'-oxidoreductase, EC 1.17.4.1
   thioredoxin + UDP <=> thioredoxin disulfide + H2O + dUDP  (intracellular)
   Genes: TVG_RS00480 [TVN0092]

30. NADPH:oxidized-thioredoxin oxidoreductase, EC 1.6.4.5, 1.8.1.9
   H(+) + thioredoxin disulfide + NADPH <=> thioredoxin + NADP(+)  (intracellular)
   Genes: TVG_RS06040 [TVN1129]

31. 2'-Deoxycytidine diphosphate:oxidized-thioredoxin 2'-oxidoreductase, EC 1.17.4.1
   thioredoxin + CDP <=> thioredoxin disulfide + H2O + dCDP  (intracellular)
   Genes: TVG_RS00480 [TVN0092]

32. ATP:dCMP phosphotransferase, EC 2.7.4.14, 2.7.4.25, 2.7.4.-
   dCDP + ADP <=> dCMP(2-) + ATP  (intracellular)
   Genes: cmk [TVN0351]

33. dCDP nucleotidohydrolase, EC 3.6.1.12, 3.6.1.15, 3.6.1.19, 3.6.1.6, 3.6.1.9
   H2O + dCDP <=> H(+) + dCMP(2-) + phosphate  (intracellular)
   Genes: cmk [TVN0351]

Genes: TVG_RS00480, pyrH, cmk, carA, carB, pyrB, pyrI, TVG_RS01400, TVG_RS06255, pyrE, TVG_RS06530, TVG_RS01625, TVG_RS01640, spt4, TVG_RS02535, TVG_RS02960, TVG_RS06085, rpoA2, rpoA1, TVG_RS06325, TVG_RS06330, TVG_RS06565, TVG_RS07675, TVG_RS04005, ndk, dcd, pyrG, TVG_RS06040, TVG_RS00175, priL, TVG_RS04445, TVG_RS05625, TVG_RS07330, TVG_RS06890, tmk, pyrF, TVG_RS06830